# Lysosome - Paenarthrobacter sp. NyZ202
KEGG pathway pany04142
Organism: Paenarthrobacter sp. NyZ202 (Prokaryotes > Bacteria > Actinomycetota > Paenarthrobacter)
The steps and any description are KEGG's general ones. This genome's genes are matched to them by orthology.
Only part of this genome's gene assignments is listed here.
Class: Cellular Processes > Transport and catabolism

Genes
  ACPFL9_17700: sialidase family protein [K01186; EC 3.2.1.18]
